One subsystem of Achromobacter xylosoxidans GCA_028462445.1 (cristalzucsd/Achromobacter_xylosoxidans), a genome-scale metabolic model of Achromobacter xylosoxidans: 4 reactions and 4 genes.
The model file names no subsystems; reactions are grouped by the subsystem or pathway that their identifiers have in BiGG, VMH, KEGG or MetaCyc, so a group may be only a fragment of its pathway.

- 3-(4-Hydroxyphenyl)pyruvate + O2 -> CO2 + Homogentisate in the cytoplasm. 4 Hydroxyphenylpyruvateoxygen oxidoreductase (EC 1.13.11.27), encoded by G_MDC6164090__46__1 [MDC6164090.1].
- O2 + Homogentisate -> H+ + 4 Maleylacetoacetate in the cytoplasm. Homogentisateoxygen 1 2 oxidoreductase decyclizing (EC 1.13.11.5), encoded by G_MDC6165003__46__1 [MDC6165003.1] or G_MDC6165003__46__1 [MDC6165003.1].
- 4 Maleylacetoacetate -> 4 Fumarylacetoacetate in the cytoplasm. Maleylacetoacetate isomerase (EC 5.2.1.2), encoded by G_MDC6161309__46__1 [MDC6161309.1].
- H2O + 4 Fumarylacetoacetate -> H+ + Acetoacetate + Fumarate in the cytoplasm. Fumarylacetoacetase (EC 3.7.1.2), encoded by G_MDC6165004__46__1 [MDC6165004.1].

Subsystem: Tyrosine metabolism